Porphyrin metabolism - Klebsiella pneumoniae subsp. pneumoniae KPNIH32
KEGG pathway kpg00860
Organism: Klebsiella pneumoniae subsp. pneumoniae KPNIH32 (Prokaryotes > Bacteria > Enterobacteria > Klebsiella)
Projected from a reference pathway through KEGG orthologs, so not all of it need apply to this organism.
Class: Metabolism > Metabolism of cofactors and vitamins

[Heme biosynthesis, plants and bacteria, glutamate => heme (module M00121, complete in this genome)]
1. L-Glutamate => L-Glutamyl-tRNA(Glu). tRNA(Glu) + L-Glutamate + ATP <=> L-Glutamyl-tRNA(Glu) + Diphosphate + AMP (R05578, EC 6.1.1.17). Catalysed by glutamyl-tRNA synthetase: gltX (KPNIH32_19625).
2. L-Glutamyl-tRNA(Glu) => (S)-4-Amino-5-oxopentanoate. L-Glutamyl-tRNA(Glu) + NADPH + H+ <=> (S)-4-Amino-5-oxopentanoate + tRNA(Glu) + NADP+ (R04109, EC 1.2.1.70). Catalysed by glutamyl-tRNA reductase: hemA (KPNIH32_16330).
3. (S)-4-Amino-5-oxopentanoate => 5-Aminolevulinate. 5-Aminolevulinate <=> (S)-4-Amino-5-oxopentanoate (R02272, EC 5.4.3.8). Catalysed by glutamate-1-semialdehyde 2,1-aminomutase: KPNIH32_04750.
4. 5-Aminolevulinate => Porphobilinogen. 2 5-Aminolevulinate <=> Porphobilinogen + 2 H2O (R00036, EC 4.2.1.24). Catalysed by porphobilinogen synthase: KPNIH32_05555, KPNIH32_17475.
5. Porphobilinogen => Hydroxymethylbilane. 4 Porphobilinogen + H2O <=> Hydroxymethylbilane + 4 Ammonia (R00084, EC 2.5.1.61). Catalysed by hydroxymethylbilane synthase: hemC (KPNIH32_00820).
6. Hydroxymethylbilane => Uroporphyrinogen III. Hydroxymethylbilane <=> Uroporphyrinogen III + H2O (R03165, EC 4.2.1.75). Catalysed by uroporphyrinogen-III synthase: hemD (KPNIH32_00815).
7. Uroporphyrinogen III => Coproporphyrinogen III. Uroporphyrinogen III <=> Coproporphyrinogen III + 4 CO2 (R03197, EC 4.1.1.37). Catalysed by uroporphyrinogen decarboxylase: hemE (KPNIH32_01210).
8. Coproporphyrinogen III => Protoporphyrinogen IX. Coproporphyrinogen III + Oxygen <=> Protoporphyrinogen IX + 2 CO2 + 2 H2O (R03220, EC 1.3.3.3). Catalysed by coproporphyrinogen III oxidase: KPNIH32_19790. Alternatively: Coproporphyrinogen III + 2 S-Adenosyl-L-methionine <=> Protoporphyrinogen IX + 2 CO2 + 2 L-Methionine + 2 5'-Deoxyadenosine (R06895, EC 1.3.98.3). Catalysed by oxygen-independent coproporphyrinogen III oxidase: KPNIH32_00140.
9. Protoporphyrinogen IX => Protoporphyrin. Protoporphyrinogen IX + 3 Quinone <=> Protoporphyrin + 3 Hydroquinone (R09489, EC 1.3.5.3). Catalysed by menaquinone-dependent protoporphyrinogen oxidase: hemG (KPNIH32_01035).
10. Protoporphyrin => Heme. Protoporphyrin + Fe2+ <=> Heme + 2 H+ (R00310, EC 4.98.1.1). Catalysed by protoporphyrin/coproporphyrin ferrochelatase: KPNIH32_06280.

[Cobalamin biosynthesis, cobyrinate a,c-diamide => cobalamin (module M00122, complete in this genome)]
1. Cob(II)yrinate a,c diamide => Adenosyl cobyrinate a,c diamide. 2 ATP + 2 Cob(II)yrinate a,c diamide + [Reduced NADPH---hemoprotein reductase] <=> 2 Triphosphate + 2 Adenosyl cobyrinate a,c diamide + [Oxidized NADPH---hemoprotein reductase] (R12184, EC 2.5.1.17). Catalysed by cob(I)alamin adenosyltransferase: KPNIH32_24140; cob(I)alamin adenosyltransferase: KPNIH32_11150.
2. Adenosyl cobyrinate a,c diamide => Adenosyl cobyrinate hexaamide. Adenosyl cobyrinate a,c diamide + 4 L-Glutamine + 4 ATP + 4 H2O <=> Adenosyl cobyrinate hexaamide + 4 L-Glutamate + 4 Orthophosphate + 4 ADP (R05225, EC 6.3.5.10). Catalysed by adenosylcobyric acid synthase: KPNIH32_22225.
3. Adenosyl cobyrinate hexaamide => Adenosyl cobinamide. ATP + Adenosyl cobyrinate hexaamide + (R)-1-Aminopropan-2-ol <=> ADP + Orthophosphate + Adenosyl cobinamide (R07302, EC 6.3.1.10). Catalysed by adenosylcobinamide-phosphate synthase: KPNIH32_22300.
4. Adenosyl cobinamide => Adenosyl cobinamide phosphate. Adenosyl cobinamide + ATP <=> Adenosyl cobinamide phosphate + ADP (R05221, EC 2.7.1.156). Catalysed by adenosylcobinamide kinase / adenosylcobinamide-phosphate guanylyltransferase: cobU (KPNIH32_22220). Alternatively: Adenosyl cobinamide + GTP <=> Adenosyl cobinamide phosphate + GDP (R06558, EC 2.7.1.156). Catalysed by adenosylcobinamide kinase / adenosylcobinamide-phosphate guanylyltransferase: cobU.
- Alternative to steps 3-4: Adenosyl cobyrinate hexaamide => Adenosyl cobinamide phosphate. Adenosyl cobyrinate hexaamide + D-1-Aminopropan-2-ol O-phosphate + ATP <=> Adenosyl cobinamide phosphate + ADP + Orthophosphate (R06529, EC 6.3.1.10). Catalysed by adenosylcobinamide-phosphate synthase: KPNIH32_22300.
5. Adenosyl cobinamide phosphate => Adenosine-GDP-cobinamide. Adenosyl cobinamide phosphate + GTP <=> Adenosine-GDP-cobinamide + Diphosphate (R05222, EC 2.7.7.62). Catalysed by adenosylcobinamide kinase / adenosylcobinamide-phosphate guanylyltransferase: cobU.
6. New starting compound: Dimethylbenzimidazole => N1-(5-Phospho-alpha-D-ribosyl)-5,6-dimethylbenzimidazole. Nicotinate D-ribonucleotide + Dimethylbenzimidazole <=> Nicotinate + N1-(5-Phospho-alpha-D-ribosyl)-5,6-dimethylbenzimidazole + H+ (R04148, EC 2.4.2.21). Catalysed by nicotinate-nucleotide--dimethylbenzimidazole phosphoribosyltransferase: cobT (KPNIH32_18120), cobT (KPNIH32_22215).
7. N1-(5-Phospho-alpha-D-ribosyl)-5,6-dimethylbenzimidazole => alpha-Ribazole. N1-(5-Phospho-alpha-D-ribosyl)-5,6-dimethylbenzimidazole + H2O <=> alpha-Ribazole + Orthophosphate (R04594, EC 3.1.3.73). Catalysed by alpha-ribazole phosphatase: KPNIH32_07840.
8. Adenosine-GDP-cobinamide + alpha-Ribazole => Cobamide coenzyme. Cobamide coenzyme + GMP <=> Adenosine-GDP-cobinamide + alpha-Ribazole (R05223, EC 2.7.8.26). Catalysed by adenosylcobinamide-GDP ribazoletransferase: cobS (KPNIH32_18125).

[Siroheme biosynthesis, glutamyl-tRNA => siroheme (module M00846, complete in this genome)]
1. L-Glutamyl-tRNA(Glu) => (S)-4-Amino-5-oxopentanoate. Reaction R04109 (hemA), as in step 2 of module M00121.
2. (S)-4-Amino-5-oxopentanoate => 5-Aminolevulinate. Reaction R02272 (KPNIH32_04750), as in step 3 of module M00121.
3. 5-Aminolevulinate => Porphobilinogen. Reaction R00036 (KPNIH32_05555, KPNIH32_17475), as in step 4 of module M00121.
4. Porphobilinogen => Hydroxymethylbilane. Reaction R00084 (hemC), as in step 5 of module M00121.
5. Hydroxymethylbilane => Uroporphyrinogen III. Reaction R03165 (hemD), as in step 6 of module M00121.
6. Uroporphyrinogen III => Precorrin 2. 2 S-Adenosyl-L-methionine + Uroporphyrinogen III <=> 2 S-Adenosyl-L-homocysteine + Precorrin 2 (R03194, EC 2.1.1.107). Catalysed by uroporphyrin-III C-methyltransferase / precorrin-2 dehydrogenase / sirohydrochlorin ferrochelatase: KPNIH32_21920, cysG (KPNIH32_25605); uroporphyrin-III C-methyltransferase: KPNIH32_00810.
7. Precorrin 2 => Sirohydrochlorin. Precorrin 2 + NAD+ <=> Sirohydrochlorin + NADH + H+ (R03947, EC 1.3.1.76). Catalysed by uroporphyrin-III C-methyltransferase / precorrin-2 dehydrogenase / sirohydrochlorin ferrochelatase: KPNIH32_21920, cysG.
8. Sirohydrochlorin => Siroheme. Siroheme + 2 H+ <=> Fe2+ + Sirohydrochlorin (R02864, EC 4.99.1.4). Catalysed by uroporphyrin-III C-methyltransferase / precorrin-2 dehydrogenase / sirohydrochlorin ferrochelatase: KPNIH32_21920, cysG.

[Cobalamin biosynthesis, anaerobic, uroporphyrinogen III => sirohydrochlorin => cobyrinate a,c-diamide (module M00924, partly present)]
1. Uroporphyrinogen III => Precorrin 2. Reaction R03194 (KPNIH32_21920, cysG, KPNIH32_00810), as in step 6 of module M00846.
2. Precorrin 2 => Sirohydrochlorin. Reaction R03947 (KPNIH32_21920, cysG), as in step 7 of module M00846.
3. Sirohydrochlorin => Cobalt-sirohydrochlorin. Sirohydrochlorin + Cobalt ion <=> Cobalt-sirohydrochlorin + 2 H+ (R05807, EC 4.99.1.3). Catalysed by sirohydrochlorin cobaltochelatase: KPNIH32_22255.
4. Cobalt-sirohydrochlorin => Cobalt-factor III. Cobalt-sirohydrochlorin + S-Adenosyl-L-methionine <=> Cobalt-factor III + S-Adenosyl-L-homocysteine (R05808, EC 2.1.1.151). Catalysed by precorrin-2/cobalt-factor-2 C20-methyltransferase: KPNIH32_22250.
5. Cobalt-factor III => Cobalt-precorrin 4. S-Adenosyl-L-methionine + Cobalt-factor III + Reduced acceptor <=> S-Adenosyl-L-homocysteine + Cobalt-precorrin 4 + Acceptor (R11580, EC 2.1.1.272). Catalysed by precorrin-3B C17-methyltransferase / cobalt-factor III methyltransferase: cbiH (KPNIH32_22265).
6. Cobalt-precorrin 4 => Cobalt-precorrin 5A. Cobalt-precorrin 4 + S-Adenosyl-L-methionine <=> Cobalt-precorrin 5A + S-Adenosyl-L-homocysteine (R05810, EC 2.1.1.271). Catalysed by precorrin-4/cobalt-precorrin-4 C11-methyltransferase: cbiF (KPNIH32_22275).
7. Cobalt-precorrin 5A => Cobalt-precorrin 5B. Cobalt-precorrin 5A + H2O <=> Cobalt-precorrin 5B + Acetaldehyde (R07772, EC 3.7.1.12). Catalysed by cobalt-precorrin 5A hydrolase: KPNIH32_22270.
8. Cobalt-precorrin 5B => Cobalt-precorrin 6. Cobalt-precorrin 5B + S-Adenosyl-L-methionine <=> Cobalt-precorrin 6 + S-Adenosyl-L-homocysteine (R07773, EC 2.1.1.195). Catalysed by cobalt-precorrin-5B (C1)-methyltransferase: cbiD (KPNIH32_22290).
9. Cobalt-precorrin 6 => Cobalt-dihydro-precorrin 6. Cobalt-precorrin 6 + NADH + H+ <=> Cobalt-dihydro-precorrin 6 + NAD+ (R05812, EC 1.3.1.106). Catalysed by precorrin-6A/cobalt-precorrin-6A reductase: KPNIH32_22260.
10. Cobalt-dihydro-precorrin 6 => Cobalt-precorrin 7. Cobalt-dihydro-precorrin 6 + S-Adenosyl-L-methionine <=> Cobalt-precorrin 7 + S-Adenosyl-L-homocysteine + CO2 (R07774, EC 2.1.1.196). Catalysed by cobalt-precorrin-6B (C15)-methyltransferase: KPNIH32_22280.
11. Cobalt-precorrin 7 => Cobalt-precorrin 8. Cobalt-precorrin 7 + S-Adenosyl-L-methionine <=> Cobalt-precorrin 8 + S-Adenosyl-L-homocysteine (R07775, EC 2.1.1.289). Catalysed by cobalt-precorrin-7 (C5)-methyltransferase: KPNIH32_22285.
12. Cobalt-precorrin 8 <=> Cobyrinate (R05814, EC 5.4.99.60). Catalysed by precorrin-8X/cobalt-precorrin-8 methylmutase: cbiC (KPNIH32_22295).
13. Cobyrinate => Cob(II)yrinate a,c diamide. Cobyrinate + 2 L-Glutamine + 2 ATP + 2 H2O <=> Cob(II)yrinate a,c diamide + 2 L-Glutamate + 2 ADP + 2 Orthophosphate (R05815, EC 6.3.5.11). Catalysed by cobyrinic acid a,c-diamide synthase: KPNIH32_22305.

[Cobalamin biosynthesis, aerobic, uroporphyrinogen III => precorrin 2 => cobyrinate a,c-diamide (module M00925, partly present)]
1. Uroporphyrinogen III => Precorrin 2. Reaction R03194 (KPNIH32_21920, cysG, KPNIH32_00810), as in step 6 of module M00846.
2. Precorrin 2 => Precorrin 3A. S-Adenosyl-L-methionine + Precorrin 2 <=> S-Adenosyl-L-homocysteine + Precorrin 3A + H+ (R03948, EC 2.1.1.130). Catalysed by precorrin-2/cobalt-factor-2 C20-methyltransferase: KPNIH32_22250.
3. Precorrin 3A => Precorrin 3B. Reaction R05217. No gene is listed for this step.
4. Precorrin 3B => Precorrin 4. S-Adenosyl-L-methionine + Precorrin 3B <=> S-Adenosyl-L-homocysteine + Precorrin 4 (R05180, EC 2.1.1.131). Catalysed by precorrin-3B C17-methyltransferase / cobalt-factor III methyltransferase: cbiH.
5. Precorrin 4 => Precorrin 5. S-Adenosyl-L-methionine + Precorrin 4 <=> S-Adenosyl-L-homocysteine + Precorrin 5 (R05181, EC 2.1.1.133). Catalysed by precorrin-4/cobalt-precorrin-4 C11-methyltransferase: cbiF.
6. Precorrin 5 => Precorrin 6X. Reaction R05219. No gene is listed for this step.
7. Precorrin 6X => Precorrin 6Y. Precorrin 6Y + NADP+ <=> Precorrin 6X + NADPH + H+ (R05150, EC 1.3.1.54). Catalysed by precorrin-6A/cobalt-precorrin-6A reductase: KPNIH32_22260.
8. Precorrin 6Y => Precorrin 8X. Reaction R05149. No gene is listed for this step.
9. Precorrin 8X <=> Hydrogenobyrinate (R05177, EC 5.4.99.61). Catalysed by precorrin-8X/cobalt-precorrin-8 methylmutase: cbiC.
10. Hydrogenobyrinate => Hydrogenobyrinate a,c diamide. Hydrogenobyrinate + 2 L-Glutamine + 2 ATP + 2 H2O <=> Hydrogenobyrinate a,c diamide + 2 Orthophosphate + 2 L-Glutamate + 2 ADP (R05224, EC 6.3.5.9). Catalysed by cobyrinic acid a,c-diamide synthase: KPNIH32_22305.
11. Hydrogenobyrinate a,c diamide => Cob(II)yrinate a,c diamide. Reaction R05227. No gene is listed for this step.

[Further reactions]
- Coproporphyrin III => Fe-coproporphyrin III. Fe-coproporphyrin III + 2 H+ <=> Coproporphyrin III + Fe2+ (R11329, EC 4.99.1.9). Catalysed by protoporphyrin/coproporphyrin ferrochelatase: KPNIH32_06280.
- Cob(I)yrinate a,c diamide => Adenosyl cobyrinate a,c diamide. Cob(I)yrinate a,c diamide + ATP <=> Adenosyl cobyrinate a,c diamide + Triphosphate (R05220, EC 2.5.1.17). Catalysed by cob(I)alamin adenosyltransferase: KPNIH32_24140; cob(I)alamin adenosyltransferase: KPNIH32_11150.
- Uroporphyrinogen I => Coproporphyrinogen I. Uroporphyrinogen I <=> Coproporphyrinogen I + 4 CO2 (R04972, EC 4.1.1.37). Catalysed by uroporphyrinogen decarboxylase: hemE.
- Fe2+ => Fe3+. Oxygen + 4 Fe2+ + 4 H+ <=> 4 Fe3+ + 2 H2O (R00078, EC 1.16.3.1). Catalysed by bacterioferritin: KPNIH32_25435.
- Heme => Heme O. Heme + H2O + trans,trans-Farnesyl diphosphate <=> Heme O + Diphosphate (R07411, EC 2.5.1.141). Catalysed by heme o synthase: KPNIH32_05935.
- Cob(I)alamin => Cobamide coenzyme. ATP + Cob(I)alamin <=> Triphosphate + Cobamide coenzyme (R01492, EC 2.5.1.154, 2.5.1.17). Catalysed by cob(I)alamin adenosyltransferase: KPNIH32_24140; ethanolamine utilization cobalamin adenosyltransferase: KPNIH32_19860; cob(I)alamin adenosyltransferase: KPNIH32_11150.
- L-Threonine => L-Threonine O-3-phosphate. L-Threonine + ATP <=> L-Threonine O-3-phosphate + ADP (R06531, EC 2.7.1.177). Catalysed by L-threonine kinase: KPNIH32_22420.
- L-Threonine O-3-phosphate => D-1-Aminopropan-2-ol O-phosphate. L-Threonine O-3-phosphate <=> D-1-Aminopropan-2-ol O-phosphate + CO2 (R06530, EC 4.1.1.81). Catalysed by threonine-phosphate decarboxylase: KPNIH32_22425.
- Cobinamide => Adenosyl cobinamide. ATP + Cobinamide <=> Triphosphate + Adenosyl cobinamide (R07268, EC 2.5.1.17). Catalysed by cob(I)alamin adenosyltransferase: KPNIH32_24140; cob(I)alamin adenosyltransferase: KPNIH32_11150.

[Modules complete in this genome]
- Heme biosynthesis, plants and bacteria, glutamate => heme (M00121)
- Cobalamin biosynthesis, cobyrinate a,c-diamide => cobalamin (M00122)
- Siroheme biosynthesis, glutamyl-tRNA => siroheme (M00846)
